One subsystem of SRR9206142.asm1 (Gibbons-Lab/2021_microbiome_course_data), a genome-scale metabolic model of an organism or community that the file does not name: 27 reactions and 21 genes.
The model file names no subsystems; reactions are grouped by the subsystem or pathway that their identifiers have in BiGG, VMH, KEGG or MetaCyc, so a group may be only a fragment of its pathway.

reaction | equation | compartment | EC | gene rule | PMID
Acireductone dioxygenase | 1,2-Dihydroxy-5-(methylthio)pent-1-en-3-one + O2 -> 4-Methylthio-2-oxobutanoate + Formate + H+ | cytosol | 1.13.11.54 | - | -
Methionine transaminase | 4-Methylthio-2-oxobutanoate + L-Glutamate <-> 2-Oxoglutarate + H+ + L-Methionine | cytosol | 2.6.1.5, 2.6.1.57 | k141_1002_59 or k141_1835_31 | -
Methionine adenosyltransferase | ATP + H2O + L-Methionine -> S-Adenosyl-L-methionine + Phosphate + Diphosphate | cytosol | 2.5.1.6 | k141_2347_102 or (k141_1207_211 and k141_2347_102) | -
Cytosine 5 methyltransferase | S-Adenosyl-L-methionine + Cytosine <-> 5-Methylcytosine + S-Adenosyl-L-homocysteine + H+ | cytosol | 2.1.1.37 | - | -
S-adenosylhomocysteine nucleosidase | S-Adenosyl-L-homocysteine + H2O -> Adenine + S-Ribosyl-L-homocysteine | cytosol | 3.2.2.9 | k141_2501_18 | -
Adenosylhomocysteinase | S-Adenosyl-L-homocysteine + H2O <-> Adenosine + L-Homocysteine | cytosol | 3.3.1.1 | k141_2225_22 | -
Cystathionine beta synthase | L-Homocysteine + L-Serine -> L-Cystathionine + H2O | cytosol | 4.2.1.22 | k141_1820_20 | -
Cystathionine g lyase | L-Cystathionine + H2O -> 2-Oxobutanoate + L-Cysteine + Ammonium | cytosol | 4.4.1.1 | k141_1835_51 or k141_889_68 | -
Metb1 (rev) | O Acetyl L homoserine + L-Cysteine <-> Acetate + L-Cystathionine + H+ | cytosol | 2.5.1.48 | k141_1964_19 or k141_889_68 | -
HCYSS2 | Acetate + H+ + L-Homocysteine + Sulfite + Oxidized thioredoxin -> O Acetyl L homoserine + Reduced thioredoxin + Thiosulfate | cytosol | - | k141_1835_51 | -
O acetylhomoserine  thiol  lyase | O Acetyl L homoserine + Methanethiol -> Acetate + H+ + L-Methionine | cytosol | 2.5.1.49 | k141_1835_51 or (k141_1694_22 and k141_1964_19) | -
Methionine g lyase | H2O + L-Methionine -> 2-Oxobutanoate + Methanethiol + Ammonium | cytosol | 4.4.1.11 | k141_1835_51 | -
Methionine oxidation (spontaneous) | Hydrogen peroxide + L-Methionine -> H2O + L-Methionine Sulfoxide | cytosol | - | none (spontaneous) | -
L-methionine-S-oxide reductase | L-Methionine Sulfoxide + Reduced thioredoxin -> H2O + L-Methionine + Oxidized thioredoxin | cytosol | 1.8.4.13, 1.8.4.14 | k141_2365_42 or k141_64_73 or (k141_1207_282 and k141_64_73) or (k141_1207_282 and k141_860_54) or (k141_2365_42 and k141_64_73) or (k141_2365_42 and k141_860_54) | -
Methionine oxidation 2 (spontaneous) | Hydrogen peroxide + L-Methionine -> H2O + L-methionine-R-sulfoxide | cytosol | - | none (spontaneous) | -
L-methionine-R-sulfoxide reductase | L-methionine-R-sulfoxide + Reduced thioredoxin -> H2O + L-Methionine + Oxidized thioredoxin | cytosol | 1.8.4.14 | k141_2365_42 or k141_64_73 or (k141_1207_282 and k141_64_73) or (k141_1207_282 and k141_860_54) or (k141_2365_42 and k141_64_73) or (k141_2365_42 and k141_860_54) | -
MS_1 | L-Homocysteine + 5 Methyltetrahydropteroyltri L glutamate C25H36N8O12 <-> Tetrahydropteroyltri L glutamate C24H34N8O12 + L-Methionine | cytosol | - | k141_1819_10 | -
O acetylhomoserine  thiol  lyase | O Acetyl L homoserine + Hydrogen sulfide -> Acetate + H+ + L-Homocysteine | cytosol | 2.5.1.49 | k141_1835_51 or k141_1964_19 | -
Homocysteine S-methyltransferase | S-Adenosyl-L-methionine + L-Homocysteine -> S-Adenosyl-L-homocysteine + H+ + L-Methionine | cytosol | 2.1.1.10 | k141_2501_13 or k141_860_12 | -
Methionine synthase | 5-Methyltetrahydrofolate + L-Homocysteine -> H+ + L-Methionine + 5,6,7,8-Tetrahydrofolate | cytosol | 2.1.1.13 | k141_860_12 | -
O succinylhomoserine lyase  H2S | Hydrogen sulfide + O-Succinyl-L-homoserine <-> L-Homocysteine + Succinate + H+ | cytosol | 2.5.1.-, 2.5.1.48 | k141_1835_51 or k141_1964_19 | -
O-succinylhomoserine lyase (H2S) | Hydrogen sulfide + O-Succinyl-L-homoserine <-> H+ + L-Homocysteine + Succinate | cytosol | 2.5.1.-, 2.5.1.48 | k141_1835_51 or k141_1964_19 | -
Cystathionine b-lyase | L-Cystathionine + H2O -> L-Homocysteine + Ammonium + Pyruvate | cytosol | 4.4.1.8 | k141_1459_68 or k141_1559_48 or k141_1835_51 or k141_889_68 | -
O-succinylhomoserine lyase (L-cysteine) | L-Cysteine + O-Succinyl-L-homoserine -> L-Cystathionine + H+ + Succinate | cytosol | 2.5.1.48 | k141_1835_51 or k141_1964_19 or k141_889_68 | -
Homoserine O trans acetylase | Acetyl-CoA + L-Homoserine -> O Acetyl L homoserine + Coenzyme A | cytosol | 2.3.1.31 | k141_1835_33 or k141_1835_51 | -
Homoserine O-succinyltransferase | L-Homoserine + Succinyl-CoA -> Coenzyme A + O-Succinyl-L-homoserine | cytosol | 2.3.1.46 | k141_1835_33 | -
O succinylhomoserine lyase  elimination   reversible | H2O + O-Succinyl-L-homoserine -> 2-Oxobutanoate + H+ + Ammonium + Succinate | cytosol | 2.5.1.48, 4.2.99.9 | k141_1964_19 | -

Subsystem: Methionine Metabolism